8-amino-7-oxononanoate biosynthesis IV in an organism or community that the file does not name
Subsystem of GCA_003086375-draft (mjrimon/Sulfolobus-panGEM), a genome-scale metabolic model of an organism or community that the file does not name. It holds 12 reactions and 1 gene.

1. (3R)-3-Hydroxypalmitoyl-[acyl-carrier-protein]:NADP+ oxidoreductase, EC 1.1.1.100
   NADP + R-3-hydroxypalmitoyl-acyl-carrierprotein- ⇌ H+ + NADPH + 3-oxohexadecanoyl-acp  (cytosol)
   Genes: PVU70797.1

2. (3R)-3-Hydroxyhexanoyl-[acyl-carrier-protein]:NADP+ oxidoreductase, EC 1.1.1.100
   NADP + D-3-Hydroxyhexanoyl-[acp] ⇌ H+ + NADPH + 3-Oxohexanoyl-[acp]  (cytosol)
   Genes: PVU70797.1

3. (3R)-3-Hydroxydecanoyl-[acyl-carrier-protein]:NADP+ oxidoreductase, EC 1.1.1.100
   H+ + NADPH + 3-oxodecanoyl-acp → NADP + (R)-3-Hydroxydecanoyl-[acyl-carrier protein]  (cytosol)
   Genes: PVU70797.1

4. (3R)-3-Hydroxybutanoyl-[acyl-carrier protein]:NADP+ oxidoreductase, EC 1.1.1.100
   NADP + (R)-3-Hydroxybutanoyl-[acyl-carrier protein] ⇌ H+ + NADPH + Acetoacetyl-ACP  (cytosol)
   Genes: PVU70797.1

5. (3R)-3-Hydroxydodecanoyl-[acyl-carrier-protein]:NADP+ oxidoreductase, EC 1.1.1.100
   NADP + D-3-Hydroxydodecanoyl-[acp] ⇌ H+ + NADPH + 3-oxododecanoyl-acp  (cytosol)
   Genes: PVU70797.1

6. (3R)-3-Hydroxyoctanoyl-[acyl-carrier-protein]:NADP+ oxidoreductase, EC 1.1.1.100
   NADP + (R)-3-Hydroxyoctanoyl-[acyl-carrier protein] ⇌ H+ + NADPH + 3-oxooctanoyl-acp  (cytosol)
   Genes: PVU70797.1

7. (3R)-3-Hydroxytetradecanoyl-[acyl-carrier-protein]:NADP+ oxidoreductase, EC 1.1.1.100
   NADP + HMA ⇌ H+ + NADPH + 3-oxotetradecanoyl-acp  (cytosol)
   Genes: PVU70797.1

8. 3-oxoacyl-[acyl-carrier-protein] reductase (n-C12:1), EC 1.1.1.100
   H+ + NADPH + 3-oxo-cis-dodec-5-enoyl-[acyl-carrier protein] ⇌ NADP + (R)-3-hydroxy-cis-dodec-5-enoyl-[acyl-carrier protein]  (cytosol)
   Genes: PVU70797.1

9. 3-oxoacyl-[acyl-carrier-protein] reductase (n-C14:1), EC 1.1.1.100
   H+ + NADPH + 3-oxo-cis-myristol-7-eoyl-[acyl-carrier protein] ⇌ NADP + (R)-3-hydroxy-cis-myristol-7-eoyl-[acyl-carrier protein]  (cytosol)
   Genes: PVU70797.1

10. 3-oxoacyl-[acyl-carrier-protein] reductase (n-C16:1), EC 1.1.1.100
   H+ + NADPH + 3-oxo-cis-palm-9-eoyl-[acyl-carrier protein] ⇌ NADP + (R)-3-hydroxy-cis-palm-9-eoyl-[acyl-carrier protein]  (cytosol)
   Genes: PVU70797.1

11. 3-oxoacyl-[acyl-carrier-protein] reductase (n-C18:0), EC 1.1.1.100
   H+ + NADPH + 3-Oxooctadecanoyl-[acyl-carrier protein] ⇌ NADP + R-3-Hydroxyoctadecanoyl-acyl-carrierprotein-  (cytosol)
   Genes: PVU70797.1

12. 3-oxoacyl-[acyl-carrier-protein] reductase (n-C18:1), EC 1.1.1.100
   H+ + NADPH + 3-oxo-cis-vacc-11-enoyl-[acyl-carrier protein] ⇌ NADP + (R)-3-hydroxy-cis-vacc-11-enoyl-[acyl-carrier protein]  (cytosol)
   Genes: PVU70797.1